BiGGr 1412834_4: Cofactor and Prosthetic Group Biosynthesis (part 2 of 2)
Organism: Escherichia coli FAP1 (genome 1412834.4)
221 reactions and 187 genes.
The model file names no subsystems; reactions are grouped by the subsystem or pathway that their identifiers have in BiGG, VMH, KEGG or MetaCyc, so a group may be only a fragment of its pathway.

110. pyridoxine 5'-phosphate oxidase (anaerboic
   NAD(1-) + pyridoxine 5'-phosphate(2-) -> hydron + NADH(2-) + pyridoxal 5'-phosphate(2-)  (cytosol)

111. 1,4-dihydroxy-2-naphthoate octaprenyltransferase, EC 2.5.1.74
   1,4-dihydroxy-2-naphthoate + hydron + all-trans-octaprenyl diphosphate(3-) -> 2-demethylmenaquinol-8 + CO2 + diphosphate(3-)  (cytosol)
   Genes: CKAPEBPO_04599

112. S-adenosylmethione:2-demthylmenaquinole methyltransferase (menaquinone 8), EC 2.1.1.163
   2-demethylmenaquinol-8 + (S)-S-adenosyl-L-methionine -> S-adenosyl-L-homocysteine zwitterion + hydron + menaquinol-8  (cytosol)
   Genes: CKAPEBPO_04450

113. FAD reductase
   FAD + hydron + NADPH(4-) -> FADH2(2-) + NADP(3-)  (cytosol)
   Genes: CKAPEBPO_03285 and CKAPEBPO_03284

114. ISC [4Fe-4S] Reduction
   IscU with two bound [2Fe-2S] clusters + FADH2(2-) + 2 hydron -> FAD + IscU with bound [4Fe-4S] cluster  (cytosol)
   Genes: CKAPEBPO_03041

115. ISC [4Fe-4S] Transfer
   IscU with bound [4Fe-4S] cluster + 4 hydron -> tetra-mu3-sulfido-tetrairon(2+) + IscU scaffold protein  (cytosol)
   Genes: CKAPEBPO_03041 and CKAPEBPO_03040

116. Iron-sulfur cluster damage (peroxide, spontaneous)
   2 tetra-mu3-sulfido-tetrairon(2+) + hydrogen peroxide + 2 hydron -> 2 [3Fe-4S] damaged iron-sulfur cluster + 2 iron(3+) + 2 H2O  (cytosol)
   Genes: none (spontaneous)

117. Iron-sulfur cluster repair
   [3Fe-4S] damaged iron-sulfur cluster + iron(2+) -> tetra-mu3-sulfido-tetrairon(2+)  (cytosol)
   Genes: CKAPEBPO_00258

118. Iron-sulfur cluster damage (nitrous oxide, spontaneous)
   2 tetra-mu3-sulfido-tetrairon(2+) + 2 hydron + 2 nitric oxide -> 2 [3Fe-4S] damaged iron-sulfur cluster + 2 iron(3+) + H2O + dinitrogen oxide  (cytosol)
   Genes: none (spontaneous)

119. ISC [2Fe-2S] regeneration
   [2Fe-1S] desulfurated iron-sulfur cluster + IscS with bound sulfur + IscU scaffold protein -> IscS sulfur acceptor protein + IscU with bound [2Fe-2S] cluster + 4 hydron  (cytosol)
   Genes: CKAPEBPO_03041 and CKAPEBPO_03042

120. ISC [2Fe-2S] Transfer
   IscU with bound [2Fe-2S] cluster + 4 hydron -> di-mu-sulfido-diiron(2+) + IscU scaffold protein  (cytosol)
   Genes: CKAPEBPO_03041 and CKAPEBPO_03040

121. ISC [2Fe-2S] Synthesis II
   2 IscS with bound sulfur + IscU with bound [2Fe-2S] cluster + FADH2(2-) + 2 iron(2+) -> FAD + 2 IscS sulfur acceptor protein + IscU with two bound [2Fe-2S] clusters + 6 hydron  (cytosol)
   Genes: CKAPEBPO_03042 and CKAPEBPO_03041

122. 3-Oxo-glutaryl-[ACP] methyl ester synthase
   Malonyl-[acyl-carrier protein] + hydron + malonyl-CoA methyl ester(4-) -> 3-Oxo-glutaryl-[acyl-carrier protein] methyl ester + CO2 + coenzyme A(4-)  (cytosol)
   Genes: CKAPEBPO_01616

123. 3-Oxo-glutaryl-[ACP] methyl ester reductase
   3-Oxo-glutaryl-[acyl-carrier protein] methyl ester + hydron + NADPH(4-) -> 3-Hydroxyglutaryl-[acyl-carrier protein] methyl ester + NADP(3-)  (cytosol)
   Genes: CKAPEBPO_01618

124. 3-Oxo-glutaryl-[ACP] methyl ester dehydratase
   3-Hydroxyglutaryl-[acyl-carrier protein] methyl ester -> Enoylglutaryl-[acyl-carrier protein] methyl ester + H2O  (cytosol)
   Genes: CKAPEBPO_00692

125. Enoylglutaryl-[ACP] methyl ester reductase
   Enoylglutaryl-[acyl-carrier protein] methyl ester + hydron + NADPH(4-) -> Glutaryl-[acyl-carrier protein] methyl ester + NADP(3-)  (cytosol)
   Genes: CKAPEBPO_01798

126. 3-Oxo-pimeloyl-[ACP] methyl ester synthase
   Glutaryl-[acyl-carrier protein] methyl ester + Malonyl-[acyl-carrier protein] + hydron -> Acyl carrier protein + 3-Oxo-pimeloyl-[acyl-carrier protein] methyl ester + CO2  (cytosol)
   Genes: CKAPEBPO_02840

127. 3-Oxo-pimeloyl-[ACP] methyl ester reductase
   3-Oxo-pimeloyl-[acyl-carrier protein] methyl ester + hydron + NADPH(4-) -> 3-Hydroxypimeloyl-[acyl-carrier protein] methyl ester + NADP(3-)  (cytosol)
   Genes: CKAPEBPO_01618

128. 3-Oxo-pimeloyl-[ACP] methyl ester dehydratase
   3-Hydroxypimeloyl-[acyl-carrier protein] methyl ester -> Enoylpimeloyl-[acyl-carrier protein] methyl ester + H2O  (cytosol)
   Genes: CKAPEBPO_00692

129. Enoylpimeloyl-[ACP] methyl ester reductase
   Enoylpimeloyl-[acyl-carrier protein] methyl ester + hydron + NADPH(4-) -> Pimeloyl-[acyl-carrier protein] methyl ester + NADP(3-)  (cytosol)
   Genes: CKAPEBPO_01798

130. Pimeloyl-[ACP] methyl ester esterase
   Pimeloyl-[acyl-carrier protein] methyl ester + H2O -> Pimeloyl-[acyl-carrier protein] + methanol  (cytosol)
   Genes: CKAPEBPO_03999

131. 8-amino-7-oxononanoate synthase
   Pimeloyl-[acyl-carrier protein] + L-alanine -> (8S)-8-amino-7-oxononanoic acid zwitterion + Acyl carrier protein + CO2  (cytosol)
   Genes: CKAPEBPO_01300

132. adenosylmethionine-8-amino-7-oxononanoate transaminase, EC 2.6.1.62
   (8S)-8-amino-7-oxononanoic acid zwitterion + (S)-S-adenosyl-L-methionine <-> S-adenosyl-4-methylthio-2-oxobutanoate + (7R,8S)-7,8-diammoniononanoate  (cytosol)
   Genes: CKAPEBPO_01298

133. dethiobiotin synthase, EC 6.3.3.3
   ATP(4-) + CO2 + (7R,8S)-7,8-diammoniononanoate -> ADP(3-) + (4R,5S)-dethiobiotin(1-) + 3 hydron + phosphate  (cytosol)
   Genes: CKAPEBPO_01302

134. 7-cyano-7-deazaguanine reductase, EC 1.7.1.13
   3 hydron + 2 NADPH(4-) + 7-cyano-7-deazaguanine -> 2 NADP(3-) + 7-ammoniomethyl-7-deazaguanine  (cytosol)
   Genes: CKAPEBPO_00209

135. 7-deaza-7-carboxyguanine synthase, EC 4.3.99.3
   5,6,7,8-tetrahydropterin-6-carboxylate + hydron -> 7-carboxylato-7-deazaguanine + ammonium  (cytosol)

136. 7-cyano-7-carbaguanine synthase, EC 6.3.4.20
   ATP(4-) + 7-carboxylato-7-deazaguanine + ammonium -> ADP(3-) + H2O + hydron + phosphate + 7-cyano-7-deazaguanine  (cytosol)
   Genes: CKAPEBPO_00932

137. Dihydromonapterin reductase
   7,8-dihydromonapterin + hydron + NADPH(4-) -> NADP(3-) + tetrahydromonapterin  (cytosol)
   Genes: CKAPEBPO_02104

138. Lipoyl(octanoyl) transferase
   Octanoyl-ACP (n-C8:0ACP) + hydron -> Acyl carrier protein + Octanoate (protein bound)  (cytosol)
   Genes: CKAPEBPO_01109

139. 2-succinyl-5-enolpyruvyl-6-hydroxy-3-cyclohexene-1-carboxylate synthase, EC 2.2.1.9
   2-oxoglutarate(2-) + hydron + isochorismate(2-) -> (1R,2S,5S,6S)-2-(3-carboxylatopropanoyl)-5-[(1-carboxylatovinyl)oxy]-6-hydroxycyclohex-3-ene-1-carboxylate + CO2  (cytosol)
   Genes: CKAPEBPO_02785

140. 2-succinyl-6-hydroxy-2,4-cyclohexadiene 1-carboxylate synthase, EC 4.2.99.20
   (1R,2S,5S,6S)-2-(3-carboxylatopropanoyl)-5-[(1-carboxylatovinyl)oxy]-6-hydroxycyclohex-3-ene-1-carboxylate -> (1R,6R)-2-(3-carboxylatopropanoyl)-6-hydroxycyclohexa-2,4-diene-1-carboxylate + pyruvate  (cytosol)
   Genes: CKAPEBPO_02784

141. O-succinylbenzoate-CoA synthase, EC 4.2.1.113
   (1R,6R)-2-(3-carboxylatopropanoyl)-6-hydroxycyclohexa-2,4-diene-1-carboxylate -> H2O + 2-succinatobenzoate  (cytosol)
   Genes: CKAPEBPO_02782

142. o-succinylbenzoate-CoA ligase, EC 6.2.1.26
   ATP(4-) + coenzyme A(4-) + 2-succinatobenzoate -> adenosine 5'-monophosphate(2-) + diphosphate(3-) + 4-(2-carboxyphenyl)-4-oxobutanoyl-CoA(5-)  (cytosol)
   Genes: CKAPEBPO_02781

143. 1,4-dihydroxy-2-napthoyl-CoA synthase
   hydron + 4-(2-carboxyphenyl)-4-oxobutanoyl-CoA(5-) -> 1,4-dihydroxy-2-naphthoyl-CoA(4-) + H2O  (cytosol)
   Genes: CKAPEBPO_02783

144. 1,4-dihydroxy-2-napthoyl-CoA thioesterase
   1,4-dihydroxy-2-naphthoyl-CoA(4-) + H2O -> coenzyme A(4-) + 1,4-dihydroxy-2-naphthoate + hydron  (cytosol)
   Genes: CKAPEBPO_02187

145. Thiazole phosphate synthesis
   IscS with bound sulfur + ATP(4-) + dehydroglycinate + 1-deoxy-D-xylulose 5-phosphate(2-) + hydron + NADPH(4-) -> 4-methyl-5-(2-phosphonatooxyethyl)thiazole(2-) + IscS sulfur acceptor protein + adenosine 5'-monophosphate(2-) + CO2 + 2 H2O + NADP(3-) + diphosphate(3-)  (cytosol)
   Genes: CKAPEBPO_00908 and CKAPEBPO_00028 and CKAPEBPO_03042 and CKAPEBPO_00031 and CKAPEBPO_00030

146. 2-Octaprenyl-3-methyl-6-methoxy-1,4-benzoquinol hydroxylase (NADPHl)
   5-methoxy-2-methyl-3-octaprenylhydroquinone + hydron + NADPH(4-) + dioxygen -> 3-demethylubiquinol-8 + H2O + NADP(3-)  (cytosol)
   Genes: CKAPEBPO_01141

147. 2-Octaprenylphenol hydroxylase (NADPH)
   2-octaprenylphenol + hydron + NADPH(4-) + dioxygen -> 3-(all-trans-octaprenyl)benzene-1,2-diol + H2O + NADP(3-)  (cytosol)
   Genes: CKAPEBPO_03422

148. Octanoate non-lipoylated apo domain ligase
   ATP(4-) + hydron + octanoate -> Octanoate (protein bound) + adenosine 5'-monophosphate(2-) + diphosphate(3-)  (cytosol)
   Genes: CKAPEBPO_00502

149. alanine transaminase
   L-alanine + pyridoxal 5'-phosphate(2-) -> pyridoxamine 5'-phosphate(1-) + pyruvate  (cytosol)
   Genes: CKAPEBPO_01396 or CKAPEBPO_03063

150. pyridoxamine 5'-phosphate oxidase, EC 1.4.3.5
   H2O + dioxygen + pyridoxamine 5'-phosphate(1-) -> hydrogen peroxide + ammonium + pyridoxal 5'-phosphate(2-)  (cytosol)
   Genes: CKAPEBPO_02138

151. D-alanine transaminase
   D-alanine + pyridoxal 5'-phosphate(2-) -> pyridoxamine 5'-phosphate(1-) + pyruvate  (cytosol)
   Genes: CKAPEBPO_03063 or CKAPEBPO_01396

152. hypothetical enyme, EC 3.1.3.74
   H2O + pyridoxamine 5'-phosphate(1-) -> phosphate + pyridoxaminium(1+)  (cytosol)

153. pyridoxamine kinase
   ATP(4-) + pyridoxaminium(1+) -> ADP(3-) + hydron + pyridoxamine 5'-phosphate(1-)  (cytosol)
   Genes: CKAPEBPO_02920

154. Pyridoxal 5-phosphate phosphatase, EC 3.1.3.74
   H2O + pyridoxal 5'-phosphate(2-) -> phosphate + pyridoxal  (cytosol)
   Genes: CKAPEBPO_00934 or CKAPEBPO_04443 or CKAPEBPO_01240 or CKAPEBPO_01150

155. pyridoxal kinase
   ATP(4-) + pyridoxal -> ADP(3-) + hydron + pyridoxal 5'-phosphate(2-)  (cytosol)
   Genes: CKAPEBPO_02920 or CKAPEBPO_02136

156. 4-amino-2-methyl-5-phosphomethylpyrimidine synthetase
   5-amino-1-(5-phospho-D-ribosyl)imidazole + H2O + NAD(1-) -> 4-amino-2-methyl-5-phosphonatooxymethylpyrimidine(2-) + 2 formate + 3 hydron + NADH(2-)  (cytosol)
   Genes: CKAPEBPO_00033

157. phosphomethylpyrimidine kinase, EC 2.7.4.7
   4-amino-2-methyl-5-phosphonatooxymethylpyrimidine(2-) + ATP(4-) -> 4-amino-2-methyl-5-diphosphonatooxymethylpyrimidine(3-) + ADP(3-)  (cytosol)
   Genes: CKAPEBPO_02619

158. 2-Methyl-4-amino-5-hydroxymethylpyrimidine diphosphatase
   4-amino-2-methyl-5-diphosphonatooxymethylpyrimidine(3-) + H2O -> 4-amino-2-methyl-5-phosphonatooxymethylpyrimidine(2-) + hydron + phosphate  (cytosol)
   Genes: CKAPEBPO_00934 or CKAPEBPO_01659

159. Pyridoxine 5-phosphate phosphatase, EC 3.1.3.74
   H2O + pyridoxine 5'-phosphate(2-) -> phosphate + pyridoxine  (cytosol)
   Genes: CKAPEBPO_01240

160. pyridoxine kinase, EC 2.7.1.35
   ATP(4-) + pyridoxine -> ADP(3-) + hydron + pyridoxine 5'-phosphate(2-)  (cytosol)
   Genes: CKAPEBPO_02920

161. pyridoxine 5'-phosphate oxidase, EC 1.4.3.5
   dioxygen + pyridoxine 5'-phosphate(2-) -> hydrogen peroxide + pyridoxal 5'-phosphate(2-)  (cytosol)
   Genes: CKAPEBPO_02138

162. O-Phospho-4-hydroxy-L-threonine:2-oxoglutarate aminotransferase, EC 2.6.1.52
   L-glutamate(1-) + (R)-3-hydroxy-2-oxo-4-(phosphonatoooxy)butanoate <-> 2-oxoglutarate(2-) + 4-(phosphonatooxy)-L-threonine(2-)  (cytosol)
   Genes: CKAPEBPO_01433

163. nicotinamidase, EC 3.5.1.19
   H2O + nicotinamide -> nicotinate + ammonium  (cytosol)
   Genes: CKAPEBPO_02272

164. nicotinic acid mononucleotide pyrophosphorylase, EC 6.3.4.21
   ATP(4-) + H2O + nicotinate + 5-O-phosphonato-alpha-D-ribofuranosyl diphosphate(5-) -> ADP(3-) + nicotinate D-ribonucleotide(2-) + phosphate + diphosphate(3-)  (cytosol)
   Genes: CKAPEBPO_01457

165. pantothenate kinase, EC 2.7.1.33
   ATP(4-) + (R)-pantothenate -> (R)-4'-phosphonatopantothenate(3-) + ADP(3-) + hydron  (cytosol)
   Genes: CKAPEBPO_00013

166. phosphopantothenate-cysteine ligase
   (R)-4'-phosphonatopantothenate(3-) + CTP(4-) + L-cysteine zwitterion -> N-[(R)-4-phosphonatopantothenoyl]-L-cysteinate(3-) + cytidine 5'-monophosphate(2-) + hydron + diphosphate(3-)  (cytosol)
   Genes: CKAPEBPO_04250

167. SUF Cysteine desulfuration
   SufSE sulfur acceptor complex + L-cysteine zwitterion -> SufSE with bound sulfur + L-alanine  (cytosol)
   Genes: CKAPEBPO_02181 and CKAPEBPO_02180

168. thiazole phosphate synthesis
   ATP(4-) + L-cysteine zwitterion + 1-deoxy-D-xylulose 5-phosphate(2-) + L-tyrosine -> p-hydroxybenzyl alcohol + 4-methyl-5-(2-phosphonatooxyethyl)thiazole(2-) + L-alanine + adenosine 5'-monophosphate(2-) + CO2 + H2O + hydron + diphosphate(3-)  (cytosol)
   Genes: CKAPEBPO_03716

169. triphosphoribosyl-dephospho-CoA synthase, EC 2.4.2.52
   ATP(4-) + 3'-dephospho-CoA(2-) -> 2'-(5-triphosphoribosyl)-3'-dephospho-CoA(6-) + adenine  (cytosol)
   Genes: CKAPEBPO_01093

170. thiamine-phosphate kinase, EC 2.7.4.16
   ATP(4-) + thiamine(1+) monophosphate(2-) -> ADP(3-) + thiamine(1+) diphosphate(3-)  (cytosol)
   Genes: CKAPEBPO_00902

171. thiamin pyrophosphatase, EC 3.6.1, 3.6.1.-, 3.6.1.15
   H2O + thiamine(1+) diphosphate(3-) -> hydron + phosphate + thiamine(1+) monophosphate(2-)  (cytosol)
   Genes: CKAPEBPO_01659

172. hydroxymethylpyrimidine kinase (ATP), EC 2.7.1.49
   4-amino-5-hydroxymethyl-2-methylpyrimidine + ATP(4-) -> 4-amino-2-methyl-5-phosphonatooxymethylpyrimidine(2-) + ADP(3-) + hydron  (cytosol)
   Genes: CKAPEBPO_02619 or CKAPEBPO_02920

173. isochorismate synthase, EC 5.4.4.2
   chorismate(2-) <-> isochorismate(2-)  (cytosol)
   Genes: CKAPEBPO_02786

174. isochorismatase, EC 3.3.2.1
   H2O + isochorismate(2-) -> 2,3-dihydroxy-2,3-dihydrobenzoate + pyruvate  (cytosol)
   Genes: CKAPEBPO_01074

175. isochorismate synthase
   chorismate(2-) -> isochorismate(2-)  (cytosol)
   Genes: CKAPEBPO_01072

176. 4-amino-4-deoxychorismate synthase, EC 2.6.1.85
   chorismate(2-) + L-glutamine -> 4-amino-4-deoxychorismate(1-) + L-glutamate(1-)  (cytosol)
   Genes: CKAPEBPO_02317 and CKAPEBPO_03953

177. 4-aminobenzoate synthase, EC 4.1.3.38
   4-amino-4-deoxychorismate(1-) -> 4-aminobenzoate + hydron + pyruvate  (cytosol)
   Genes: CKAPEBPO_01621 or CKAPEBPO_00082

178. dihydropteroate synthase, EC 2.5.1.15
   (2-amino-4-hydroxy-7,8-dihydropteridin-6-yl)methyl diphosphate(3-) + 4-aminobenzoate -> 7,8-dihydropteroate + diphosphate(3-)  (cytosol)
   Genes: CKAPEBPO_03790

179. dihydrofolate synthase, EC 6.3.2.12, 6.3.2.17
   ATP(4-) + 7,8-dihydropteroate + L-glutamate(1-) -> ADP(3-) + dihydrofolate(2-) + hydron + phosphate  (cytosol)
   Genes: CKAPEBPO_02832

180. p-aminobenzoyl-glutamate hydrolase
   N-(4-aminobenzoyl)-L-glutamate + H2O <-> 4-aminobenzoate + L-glutamate(1-)  (cytosol)
   Genes: CKAPEBPO_01846 and CKAPEBPO_01847

181. gamma-glutamylcysteine synthetase, EC 6.3.2.2
   ATP(4-) + L-cysteine zwitterion + L-glutamate(1-) -> ADP(3-) + L-gamma-glutamyl-L-cysteinate(1-) + hydron + phosphate  (cytosol)
   Genes: CKAPEBPO_03199

182. glutathione synthetase, EC 6.3.2.3
   ATP(4-) + L-gamma-glutamyl-L-cysteinate(1-) + glycine -> ADP(3-) + glutathionate(1-) + hydron + phosphate  (cytosol)
   Genes: CKAPEBPO_03466

183. hydroxyethylthiazole kinase
   5-(2-hydroxyethyl)-4-methylthiazole + ATP(4-) -> 4-methyl-5-(2-phosphonatooxyethyl)thiazole(2-) + ADP(3-) + hydron  (cytosol)
   Genes: CKAPEBPO_02620

184. NAD synthase (nh3), EC 6.3.1.5, 6.3.5.1
   ATP(4-) + deamido-NAD(2-) + ammonium -> adenosine 5'-monophosphate(2-) + hydron + NAD(1-) + diphosphate(3-)  (cytosol)
   Genes: CKAPEBPO_02243

185. 1-Deoxy-D-xylulose kinase, EC 2.7.1
   ATP(4-) + 1-deoxy-D-xylulose -> ADP(3-) + 1-deoxy-D-xylulose 5-phosphate(2-) + hydron  (cytosol)
   Genes: CKAPEBPO_04170

186. 3-methyl-2-oxobutanoate hydroxymethyltransferase, EC 2.1.2.11
   3-methyl-2-oxobutanoate + H2O + (6R)-5,10-methylenetetrahydrofolate(2-) -> 2-dehydropantoate + (6S)-5,6,7,8-tetrahydrofolate(2-)  (cytosol)
   Genes: CKAPEBPO_00647

187. thiamine kinase, EC 2.7.1.89
   ATP(4-) + thiamine(1+) -> ADP(3-) + hydron + thiamine(1+) monophosphate(2-)  (cytosol)
   Genes: CKAPEBPO_01631

188. Chorismate pyruvate lyase, EC 4.1.3.40
   chorismate(2-) -> 4-hydroxybenzoate + pyruvate  (cytosol)
   Genes: CKAPEBPO_00082 or CKAPEBPO_01621

189. L-aspartate oxidase
   L-aspartate(1-) + ubiquinone-8 -> hydron + iminoaspartate + ubiquinol-8  (cytosol)
   Genes: CKAPEBPO_03086

190. quinolinate synthase, EC 2.5.1.72
   glycerone phosphate(2-) + iminoaspartate -> 2 H2O + phosphate + quinolinate(2-)  (cytosol)
   Genes: CKAPEBPO_01224

191. L-aspartate oxidase, EC 1.5.99
   L-aspartate(1-) + fumarate(2-) -> hydron + iminoaspartate + succinate(2-)  (cytosol)
   Genes: CKAPEBPO_03086

192. L-aspartate oxidase
   L-aspartate(1-) + menaquinone-8 -> hydron + iminoaspartate + menaquinol-8  (cytosol)
   Genes: CKAPEBPO_03086

193. L-aspartate oxidase, EC 1.4.3.16
   L-aspartate(1-) + dioxygen -> hydrogen peroxide + hydron + iminoaspartate  (cytosol)
   Genes: CKAPEBPO_03086

194. 2,3-dihydroxybenzoylserine hydrolase
   N-(2,3-dihydroxybenzoyl)-L-serinate + H2O -> 2,3-dihydroxybenzoate + L-serine  (cytosol)

195. glutathione hydralase (periplasmic), EC 3.4.19, 3.4.19.13
   glutathionate(1-) + H2O -> L-cysteinylglycine zwitterion + L-glutamate(1-)  (periplasm)
   Genes: CKAPEBPO_04034

196. Malonyl-CoA methyltransferase
   (S)-S-adenosyl-L-methionine + malonyl-CoA(5-) -> S-adenosyl-L-homocysteine zwitterion + malonyl-CoA methyl ester(4-)  (cytosol)
   Genes: CKAPEBPO_01301

197. Lipoate-ATP adenylate transferase
   ATP(4-) + (R)-lipoic acid -> Lipoyl-AMP + diphosphate(3-)  (cytosol)
   Genes: CKAPEBPO_00502

198. Lipoyl-adenylate protein ligase
   Lipoyl-AMP -> Lipoate (protein bound) + adenosine 5'-monophosphate(2-)  (cytosol)
   Genes: CKAPEBPO_00502

199. tyrosine lyase, EC 4.1.99.19
   (S)-S-adenosyl-L-methionine + NADPH(4-) + L-tyrosine -> 5'-deoxyadenosine + dehydroglycinate + hydron + L-methionine + NADP(3-) + p-cresol  (cytosol)
   Genes: CKAPEBPO_00029

200. carboxy-S-adenosyl-L-methionine synthase
   (S)-S-adenosyl-L-methionine + prephenate(2-) -> S-adenosyl-S-carboxymethyl-L-homocysteine dizwitterion + H2O + keto-phenylpyruvate  (cytosol)
   Genes: CKAPEBPO_02393

201. Acid phosphatase (FMN)
   FMN + H2O -> phosphate + riboflavin  (periplasm)
   Genes: CKAPEBPO_00868

202. uroporphyrinogen-III synthase, EC 4.2.1.75
   preuroporphyrinogen(8-) -> H2O + uroporphyrinogen III(8-)  (cytosol)
   Genes: CKAPEBPO_04418

203. uroporphyrinogen methyltransferase, EC 2.1.1.107
   2 (S)-S-adenosyl-L-methionine + uroporphyrinogen III(8-) -> 2 S-adenosyl-L-homocysteine zwitterion + hydron + precorrin-2(7-)  (cytosol)
   Genes: CKAPEBPO_03961

204. Dihydroneopterin monophosphate dephosphorylase
   7,8-dihydroneopterin 3'-phosphate(2-) + H2O -> Dihydroneopterin + phosphate  (cytosol)

205. Dihydroneopterin epimerase
   Dihydroneopterin <-> 7,8-dihydromonapterin  (cytosol)
   Genes: CKAPEBPO_03669

206. Dihydroneopterin aldolase reversible
   Dihydroneopterin <-> 2-amino-6-(hydroxymethyl)-7,8-dihydropteridin-4-ol + (Z)-1,2-ethenediol  (cytosol)
   Genes: CKAPEBPO_03669

207. 6-hydroxymethyl-dihydropterin pyrophosphokinase
   2-amino-6-(hydroxymethyl)-7,8-dihydropteridin-4-ol + ATP(4-) -> (2-amino-4-hydroxy-7,8-dihydropteridin-6-yl)methyl diphosphate(3-) + adenosine 5'-monophosphate(2-) + hydron  (cytosol)
   Genes: CKAPEBPO_00655

208. GTP cyclohydrolase II (25drapp), EC 3.5.4.25
   GTP(4-) + 3 H2O -> 2,5-diamino-6-(1-D-ribosylamino)pyrimidin-4(3H)-one 5'-phosphate(2-) + formate + 2 hydron + diphosphate(3-)  (cytosol)
   Genes: CKAPEBPO_01786

209. GTP diphosphokinase, EC 2.7.6.5
   ATP(4-) + GTP(4-) -> adenosine 5'-monophosphate(2-) + guanosine 3'-diphosphate 5'-triphosphate(7-) + hydron  (cytosol)
   Genes: CKAPEBPO_03306

210. guanosine-5'-triphosphate,3'-diphosphate diphosphatase, EC 3.6.1.11, 3.6.1.40
   guanosine 3'-diphosphate 5'-triphosphate(7-) + H2O -> hydron + phosphate + guanosine 3',5'-bis(diphosphate)(6-)  (cytosol)
   Genes: CKAPEBPO_04392

211. guanosine-3',5'-bis(diphosphate) 3'-diphosphatase, EC 3.1.7.2
   H2O + guanosine 3',5'-bis(diphosphate)(6-) -> GDP(3-) + diphosphate(3-)  (cytosol)
   Genes: CKAPEBPO_04261

212. GDP diphosphokinase, EC 2.7.6.5
   ATP(4-) + GDP(3-) -> adenosine 5'-monophosphate(2-) + hydron + guanosine 3',5'-bis(diphosphate)(6-)  (cytosol)
   Genes: CKAPEBPO_03306 or CKAPEBPO_04261

213. guanosine 3'-diphosphate 5'-triphosphate 3'-diphosphatase, EC 3.1.7.2
   guanosine 3'-diphosphate 5'-triphosphate(7-) + H2O -> GTP(4-) + diphosphate(3-)  (cytosol)
   Genes: CKAPEBPO_04261

214. GTP cyclohydrolase I, EC 3.5.4.16
   GTP(4-) + H2O -> 7,8-dihydroneopterin 3'-triphosphate(4-) + formate + hydron  (cytosol)
   Genes: CKAPEBPO_02682

215. Dihydroneopterin triphosphate pyrophosphatase, EC 3.6.1.67
   7,8-dihydroneopterin 3'-triphosphate(4-) + H2O -> 7,8-dihydroneopterin 3'-phosphate(2-) + hydron + diphosphate(3-)  (cytosol)
   Genes: CKAPEBPO_02388 or CKAPEBPO_00614

216. dihydroneopterin triphosphate 2'-epimerase, EC 5.1.99.
   7,8-dihydroneopterin 3'-triphosphate(4-) <-> 7,8-dihydromonapterin 3-triphosphate(4-)  (cytosol)
   Genes: CKAPEBPO_02820

217. 6-carboxy-5,6,7,8-tetrahydropterin synthase, EC 4.1.2.50
   7,8-dihydroneopterin 3'-triphosphate(4-) + H2O -> acetaldehyde + 5,6,7,8-tetrahydropterin-6-carboxylate + hydron + triphosphate(4-)  (cytosol)
   Genes: CKAPEBPO_03286

218. Cyclic pyranopterin monophosphate synthase
   GTP(4-) + H2O -> Cyclic pyranopterin monophosphate + diphosphate(3-)  (cytosol)
   Genes: CKAPEBPO_01307 and CKAPEBPO_01305

219. nicotinamide-nucleotide amidase, EC 3.5.1.42
   H2O + NMN(-) -> ammonium + nicotinate D-ribonucleotide(2-)  (cytosol)
   Genes: CKAPEBPO_03213

220. hydroxymethylbilane synthase, EC 2.5.1.61, 4.3.1.8
   H2O + 4 porphobilinogen(1-) -> preuroporphyrinogen(8-) + 4 ammonium  (cytosol)
   Genes: CKAPEBPO_04419

221. NMN nucleosidase, EC 3.2.2.14
   H2O + NMN(-) -> hydron + nicotinamide + D-ribofuranose 5-phosphate(2-)  (cytosol)